S98_minglc_871_04-11-2021 (andreas-wagner-uzh/community-assembly-2022): Amino sugar and nucleotide sugar metabolism
Organism: an organism or community that the file does not name
3 reactions.
The model file names no subsystems; reactions are grouped by the subsystem or pathway that their identifiers have in BiGG, VMH, KEGG or MetaCyc, so a group may be only a fragment of its pathway.

1. N-Acetylneuraminate pyruvate-lyase (pyruvate-phosphorylating)
   H2O + Phosphoenolpyruvate + acmana → Phosphate + acnam  (cytosol)

2. Acetyl-CoA:D-glucosamine N-acetyltransferase
   Acetyl-CoA + gam → CoA + N-Acetyl-D-glucosamine  (cytosol)

3. Acetyl-CoA:D-glucosamine-1-phosphate N-acetyltransferase
   Acetyl-CoA + gam1p → CoA + 2-acetamido-2-deoxy-1-O-phosphonato-alpha-D-glucopyranose  (cytosol)